# Cardiolipin Biosynthesis CL(12:0/12:0/16:1(9Z)/28:1(11Z)) (PW005999)

Organism: Saccharomyces cerevisiae S288C
Source: YMDB

## Proteins
Probable 1-acyl-sn-glycerol-3-phosphate acyltransferase (SLC1, YDL052C, P33333); Glycerol-3-phosphate O-acyltransferase 1 (GPT1, YBL011W, P32784); Glycerol-3-phosphate O-acyltransferase 2 (GPT2, YKR067W, P36148); Lysophospholipid acyltransferase (ALE1, YOR175C, Q08548); CDP-diacylglycerol--glycerol-3-phosphate 3-phosphatidyltransferase (PGS1, YCL004W, P25578); Phosphatidate cytidylyltransferase (CDS1, YBR029C, P38221); Cardiolipin synthase (CRD1, YDL142C, Q07560); Lipase 5 (TGL5, YOR081C, Q12043); Lipase 4 (TGL4, YKR089C, P36165); Phosphatidylglycerophosphatase GEP4, mitochondrial (GEP4, YHR100C, P38812); Taz1p (N1NWI7); Cld1p (N1P9W4); Mitochondrial distribution and morphology protein 35 (MDM35, YKL053C-A, O60200); Mitochondrial distribution and morphology protein 10 (MDM10, YAL010C, P18409); Maintenance of mitochondrial morphology protein 1 (MMM1, YLL006W, P41800); Mitochondrial distribution and morphology protein 34 (MDM34, YGL219C, P53083); Phosphatidate cytidylyltransferase, mitochondrial (TAM41, YGR046W, P53230); Protein UPS1, mitochondrial (UPS1, YLR193C, Q05776); Lysophosphatidic acid:oleoyl-CoA acyltransferase 1 (LOA1, YPR139C, Q06508); Mitochondrial distribution and morphology protein 12 (MDM12, YOL009C, Q92328)

## Metabolites
Coenzyme A; Glycerol 3-phosphate; Pyrophosphate; LPA(16:0/0:0); Cytidine triphosphate; Palmityl-CoA; Dihydroxyacetone phosphate; Cytidine monophosphate; NADPH; NADP; hexadec-2-enoyl-CoA; palmitoyl-CoA; hydron; water; phosphate; PA(16:0/16:1(9Z)); CL(12:0/12:0/16:1(9Z)/28:1(11Z)); 1-MLCL(0:0/12:0/12:0/16:1(9Z)); 2-MLCL(12:0/12:0/16:1(9Z)/0:0); CDP-DG(12:0/12:0); CDP-DG(16:1(9Z)/28:1(11Z)); PA(12:0/12:0); PG(12:0/12:0); Glycerone phosphate; PGP(12:0/12:0)

## Reactions of these enzymes among the pathway's metabolites
1. PA(12:0/12:0) + Hydrogen Ion + Cytidine triphosphate => Pyrophosphate + CDP-DG(12:0/12:0); enzyme: Phosphatidate cytidylyltransferase (CDS1), Phosphatidate cytidylyltransferase, mitochondrial (TAM41)
2. CDP-DG(12:0/12:0) + Glycerol 3-phosphate => PGP(12:0/12:0) + Hydrogen Ion + Cytidine monophosphate; enzyme: CDP-diacylglycerol--glycerol-3-phosphate 3-phosphatidyltransferase (PGS1)
3. PGP(12:0/12:0) + Water => Phosphate + PG(12:0/12:0); enzyme: Phosphatidylglycerophosphatase GEP4, mitochondrial (GEP4)
4. PG(12:0/12:0) + CDP-DG(16:1(9Z)/28:1(11Z)) => Cytidine monophosphate + Hydrogen Ion + CL(12:0/12:0/16:1(9Z)/28:1(11Z)); enzyme: Cardiolipin synthase (CRD1)
5. CL(12:0/12:0/16:1(9Z)/28:1(11Z)) => 1-MLCL(0:0/12:0/12:0/16:1(9Z)); enzyme: Cld1p (N1P9W4)
6. 2-MLCL(12:0/12:0/16:1(9Z)/0:0) => CL(12:0/12:0/16:1(9Z)/28:1(11Z)); enzyme: Taz1p (N1NWI7)